Bordetella_SEED_model (BioSystemsUM/merlinv4_paper): Amino sugar and nucleotide sugar metabolism
Organism: an organism or community that the file does not name
6 reactions and 6 genes.
The model file names no subsystems; reactions are grouped by the subsystem or pathway that their identifiers have in BiGG, VMH, KEGG or MetaCyc, so a group may be only a fragment of its pathway.

1. N-Acetyl-D-glucosamine 6-phosphate 2-epimerase, EC 5.1.3.9
   N-Acetyl-D-glucosamine 6-phosphate <-> N-Acetylmannosamine 6-phosphate  (cytosol_0)
   Genes: BP2096 or BP2941

2. UDP-N-acetylmuramate:NADP+ oxidoreductase, EC 1.1.1.158, 1.3.1.98
   NADP + UDP-MurNAc <-> NADPH + H+ + UDP-N-acetylglucosamine enolpyruvate  (cytosol_0)
   Genes: BP2510

3. Phosphoenolpyruvate UDP N acetyl D glucosamine 1 carboxyvinyl transferase, EC 2.5.1.7
   UDP-N-acetylglucosamine + Phosphoenolpyruvate <-> Phosphate + UDP-N-acetylglucosamine enolpyruvate  (cytosol_0)
   Genes: BP3766

4. Acetyl-CoA:D-glucosamine-1-phosphate N-acetyltransferase, EC 2.3.1.157
   Acetyl-CoA + D-Glucosamine1-phosphate -> CoA + H+ + N-Acetyl-D-glucosamine1-phosphate  (cytosol_0)
   Genes: BP3730 and BP3730

5. UTP:N-acetyl-alpha-D-glucosamine-1-phosphate uridylyltransferase, EC 2.7.7.23
   UTP + N-Acetyl-D-glucosamine1-phosphate <-> PPi + UDP-N-acetylglucosamine  (cytosol_0)
   Genes: BP3730 and BP3730

6. D-Glucosamine 1-phosphate 1,6-phosphomutase, EC 5.4.2.10
   D-Glucosamine1-phosphate <-> D-Glucosamine phosphate  (cytosol_0)
   Genes: BP1075